Microbial metabolism in diverse environments - Sulfitobacter albidus (part 1 of 2)
KEGG pathway sual01120
Organism: Sulfitobacter albidus (Prokaryotes > Bacteria > Alphaproteobacteria > Sulfitobacter)
Genes are placed on KEGG's reference pathway by orthology. The organism may not use every step.
Class: Pathway map

Pentose phosphate pathway, non-oxidative phase, fructose-6P => ribose-5P (module M00007, complete in this genome):
Step 1: D-Fructose 6-phosphate + D-Glyceraldehyde 3-phosphate <=> D-Erythrose 4-phosphate + D-Xylulose 5-phosphate (R01067, EC 2.2.1.1). Catalysed by transketolase: tkt (KDD17_05450).
Step 2: D-Erythrose 4-phosphate + D-Fructose 6-phosphate <=> Sedoheptulose 7-phosphate + D-Glyceraldehyde 3-phosphate. Sedoheptulose 7-phosphate + D-Glyceraldehyde 3-phosphate <=> D-Erythrose 4-phosphate + D-Fructose 6-phosphate (R08575, EC 2.2.1.2). Catalysed by transaldolase: fsa (KDD17_10100).
Step 3: Sedoheptulose 7-phosphate + D-Glyceraldehyde 3-phosphate <=> D-Ribose 5-phosphate + D-Xylulose 5-phosphate (R01641, EC 2.2.1.1). Catalysed by transketolase: tkt.
Step 4: D-Xylulose 5-phosphate <=> D-Ribulose 5-phosphate. D-Ribulose 5-phosphate <=> D-Xylulose 5-phosphate (R01529, EC 5.1.3.1). Catalysed by ribulose-phosphate 3-epimerase: KDD17_01095.
Step 5: D-Ribulose 5-phosphate <=> D-Ribose 5-phosphate. D-Ribose 5-phosphate <=> D-Ribulose 5-phosphate (R01056, EC 5.3.1.6). Catalysed by ribose 5-phosphate isomerase A: rpiA (KDD17_03765); ribose 5-phosphate isomerase B: rpiB (KDD17_01520).

Entner-Doudoroff pathway, glucose-6P => glyceraldehyde-3P + pyruvate (module M00008, complete in this genome):
Step 1: beta-D-Glucose 6-phosphate <=> D-Glucono-1,5-lactone 6-phosphate. beta-D-Glucose 6-phosphate + NADP+ <=> D-Glucono-1,5-lactone 6-phosphate + NADPH + H+ (R02736, EC 1.1.1.363, 1.1.1.49). Catalysed by glucose-6-phosphate 1-dehydrogenase: zwf (KDD17_07535).
Step 2: D-Glucono-1,5-lactone 6-phosphate <=> 6-Phospho-D-gluconate. D-Glucono-1,5-lactone 6-phosphate + H2O <=> 6-Phospho-D-gluconate (R02035, EC 3.1.1.31). Catalysed by 6-phosphogluconolactonase: pgl (KDD17_07530).
Step 3: 6-Phospho-D-gluconate <=> 2-Dehydro-3-deoxy-6-phospho-D-gluconate. 6-Phospho-D-gluconate <=> 2-Dehydro-3-deoxy-6-phospho-D-gluconate + H2O (R02036, EC 4.2.1.12). Catalysed by phosphogluconate dehydratase: edd (KDD17_01965).
Step 4: 2-Dehydro-3-deoxy-6-phospho-D-gluconate <=> D-Glyceraldehyde 3-phosphate + Pyruvate (R05605, EC 4.1.2.14). Catalysed by 2-dehydro-3-deoxyphosphogluconate aldolase / (4S)-4-hydroxy-2-oxoglutarate aldolase: eda (KDD17_01970).

Dimethylsulfoniopropionate (DMSP) degradation, demethylation pathway, DMSP => methanethiol (module M00990, complete in this genome):
Step 1: S,S-Dimethyl-beta-propiothetin <=> 3-(Methylthio)propanoate. S,S-Dimethyl-beta-propiothetin + Tetrahydrofolate <=> 3-(Methylthio)propanoate + 5-Methyltetrahydrofolate (R10333, EC 2.1.1.269). Catalysed by dimethylsulfoniopropionate demethylase: KDD17_07030.
Step 2: 3-(Methylthio)propanoate <=> 3-(Methylthio)propanoyl-CoA. ATP + 3-(Methylthio)propanoate + CoA <=> AMP + Diphosphate + 3-(Methylthio)propanoyl-CoA (R10820, EC 6.2.1.44). Catalysed by 3-(methylthio)propionyl---CoA ligase: KDD17_04855.
Step 3: 3-(Methylthio)propanoyl-CoA <=> 3-(Methylthio)acryloyl-CoA. 3-(Methylthio)propanoyl-CoA + Acceptor <=> 3-(Methylthio)acryloyl-CoA + Reduced acceptor (R11130, EC 1.3.99.41). Catalysed by 3-(methylsulfanyl)propanoyl-CoA dehydrogenase: KDD17_10800.
Step 4: 3-(Methylthio)acryloyl-CoA <=> Methanethiol + Acetaldehyde. 3-(Methylthio)acryloyl-CoA + 2 H2O <=> Acetaldehyde + Methanethiol + CoA + CO2 (R10936, EC 4.2.1.155). Catalysed by (methylthio)acryloyl-CoA hydratase: KDD17_12510.

CAM (Crassulacean acid metabolism), light (module M00169, complete in this genome):
Step 1: (S)-Malate <=> Pyruvate + CO2. (S)-Malate + NADP+ <=> Pyruvate + CO2 + NADPH + H+ (R00216, EC 1.1.1.40). Catalysed by malate dehydrogenase (oxaloacetate-decarboxylating)(NADP+): KDD17_10910.
Step 2: Pyruvate <=> Phosphoenolpyruvate. ATP + Pyruvate + Orthophosphate <=> AMP + Phosphoenolpyruvate + Diphosphate (R00206, EC 2.7.9.1). Catalysed by pyruvate, orthophosphate dikinase: KDD17_03920.

Ethylmalonyl pathway (module M00373, partly present):
Step 1: Acetyl-CoA <=> Acetoacetyl-CoA. 2 Acetyl-CoA <=> CoA + Acetoacetyl-CoA (R00238, EC 2.3.1.16, 2.3.1.9). Catalysed by acetyl-CoA C-acetyltransferase: KDD17_11355, KDD17_12965, KDD17_15220, KDD17_16680, KDD17_17720.
Step 2: Acetoacetyl-CoA <=> (R)-3-Hydroxybutanoyl-CoA. (R)-3-Hydroxybutanoyl-CoA + NADP+ <=> Acetoacetyl-CoA + NADPH + H+ (R01977, EC 1.1.1.36). Catalysed by acetoacetyl-CoA reductase: KDD17_04160, phbB (KDD17_11360).
Step 3: (R)-3-Hydroxybutanoyl-CoA <=> Crotonoyl-CoA. (R)-3-Hydroxybutanoyl-CoA <=> Crotonoyl-CoA + H2O (R03027, EC 4.2.1.55). Catalysed by 3-hydroxybutyryl-CoA dehydratase: KDD17_11205.
Step 4: Crotonoyl-CoA <=> (2S)-Ethylmalonyl-CoA. Reaction R09291. No gene is listed for this step.
Step 5: (2S)-Ethylmalonyl-CoA <=> (2R)-Ethylmalonyl-CoA (R09979, EC 5.1.99.1). Catalysed by methylmalonyl-CoA/ethylmalonyl-CoA epimerase: mce (KDD17_00425).
Step 6: (2R)-Ethylmalonyl-CoA <=> (2S)-Methylsuccinyl-CoA (R09292, EC 5.4.99.63). Catalysed by ethylmalonyl-CoA mutase: KDD17_02235.
Step 7: (2S)-Methylsuccinyl-CoA <=> 2-Methylfumaryl-CoA. (2S)-Methylsuccinyl-CoA + Electron-transferring flavoprotein <=> 2-Methylfumaryl-CoA + Reduced electron-transferring flavoprotein (R09293, EC 1.3.8.12). Catalysed by (2S)-methylsuccinyl-CoA dehydrogenase: KDD17_12410.
Step 8: 2-Methylfumaryl-CoA <=> L-erythro-3-Methylmalyl-CoA. L-erythro-3-Methylmalyl-CoA <=> 2-Methylfumaryl-CoA + H2O (R05076, EC 4.2.1.148). Catalysed by 2-methylfumaryl-CoA hydratase: KDD17_02125.
Step 9: L-erythro-3-Methylmalyl-CoA <=> Propanoyl-CoA + Glyoxylate. Propanoyl-CoA + Glyoxylate <=> L-erythro-3-Methylmalyl-CoA (R00934, EC 4.1.3.24). Catalysed by malyl-CoA/(S)-citramalyl-CoA lyase: KDD17_13110.
Step 10: Glyoxylate <=> L-Malyl-CoA. L-Malyl-CoA <=> Acetyl-CoA + Glyoxylate (R00473, EC 4.1.3.24). Catalysed by malyl-CoA/(S)-citramalyl-CoA lyase: KDD17_13110.
Step 11: L-Malyl-CoA <=> (S)-Malate. L-Malyl-CoA + H2O <=> (S)-Malate + CoA (R10612, EC 3.1.2.30). Catalysed by (3S)-malyl-CoA thioesterase: KDD17_02140.
Step 12: From the product of step 9: Propanoyl-CoA <=> (S)-Methylmalonyl-CoA. ATP + Propanoyl-CoA + HCO3- <=> ADP + Orthophosphate + (S)-Methylmalonyl-CoA (R01859, EC 6.4.1.3). Catalysed by propionyl-CoA carboxylase alpha subunit: KDD17_03250; propionyl-CoA carboxylase beta subunit: KDD17_03215.
Step 13: (S)-Methylmalonyl-CoA <=> (R)-Methylmalonyl-CoA. (R)-Methylmalonyl-CoA <=> (S)-Methylmalonyl-CoA (R02765, EC 5.1.99.1). Catalysed by methylmalonyl-CoA/ethylmalonyl-CoA epimerase: mce.
Step 14: (R)-Methylmalonyl-CoA <=> Succinyl-CoA (R00833, EC 5.4.99.2). Catalysed by methylmalonyl-CoA mutase: scpA (KDD17_03265).

3-Hydroxypropionate bi-cycle (module M00376, partly present):
Step 1: Acetyl-CoA <=> Malonyl-CoA. ATP + Acetyl-CoA + HCO3- <=> ADP + Orthophosphate + Malonyl-CoA (R00742, EC 6.4.1.2). Catalysed by acetyl-CoA carboxylase carboxyl transferase subunit alpha: KDD17_13125; acetyl-CoA carboxylase carboxyl transferase subunit beta: KDD17_16295.
Step 2: Malonyl-CoA <=> 3-Oxopropanoate. Reaction R00740. No gene is listed for this step.
Step 3: 3-Oxopropanoate <=> 3-Hydroxypropanoate. Reaction R09289. No gene is listed for this step.
Step 4: 3-Hydroxypropanoate <=> 3-Hydroxypropionyl-CoA. Reaction R09286. No gene is listed for this step.
Step 5: 3-Hydroxypropionyl-CoA <=> Propenoyl-CoA. 3-Hydroxypropionyl-CoA <=> Propenoyl-CoA + H2O (R03045, EC 4.2.1.17). Catalysed by 3-hydroxyacyl-CoA dehydrogenase / enoyl-CoA hydratase / 3-hydroxybutyryl-CoA epimerase: KDD17_10840.
Step 6: Propenoyl-CoA <=> Propanoyl-CoA. Reaction R00919. No gene is listed for this step.
Step 7: Propanoyl-CoA <=> (S)-Methylmalonyl-CoA. Reaction R01859 (KDD17_03250, KDD17_03215), as in step 12 of module M00373.
Step 8: (S)-Methylmalonyl-CoA <=> (R)-Methylmalonyl-CoA. Reaction R02765 (mce), as in step 13 of module M00373.
Step 9: (R)-Methylmalonyl-CoA <=> Succinyl-CoA. Reaction R00833 (scpA), as in step 14 of module M00373.
Step 10: Succinyl-CoA <=> Succinate. Reaction R00406. No gene is listed for this step.
Step 11: Succinate <=> Fumarate. Quinone + Succinate <=> Hydroquinone + Fumarate (R02164, EC 1.3.5.1). Catalysed by succinate dehydrogenase iron-sulfur subunit: KDD17_02200; succinate dehydrogenase cytochrome b subunit: sdhC (KDD17_02175); succinate dehydrogenase membrane anchor subunit: sdhD (KDD17_02180).
Step 12: Fumarate <=> (S)-Malate. (S)-Malate <=> Fumarate + H2O (R01082, EC 4.2.1.2). Catalysed by fumarate hydratase, class II: fumC (KDD17_07085).
Step 13: (S)-Malate <=> L-Malyl-CoA. Reaction R00406. No gene is listed for this step.
Step 14: L-Malyl-CoA <=> Acetyl-CoA + Glyoxylate. Reaction R00473 (KDD17_13110), as in step 10 of module M00373.
Step 15: From the product of step 6: Propanoyl-CoA <=> L-erythro-3-Methylmalyl-CoA. Reaction R00934 (KDD17_13110), as in step 9 of module M00373.
Step 16: L-erythro-3-Methylmalyl-CoA <=> 2-Methylfumaryl-CoA. Reaction R05076 (KDD17_02125), as in step 8 of module M00373.
Step 17: 2-Methylfumaryl-CoA <=> 3-Methylfumaryl-CoA (R09283, EC 5.4.1.3). Catalysed by 2-methylfumaryl-CoA isomerase: KDD17_12265.
Step 18: 3-Methylfumaryl-CoA <=> (3S)-Citramalyl-CoA. 3-Methylfumaryl-CoA + H2O <=> (3S)-Citramalyl-CoA (R09282, EC 4.2.1.153). Catalysed by 3-methylfumaryl-CoA hydratase: KDD17_01275, KDD17_12270.
Step 19: (3S)-Citramalyl-CoA <=> Acetyl-CoA + Pyruvate (R00237, EC 4.1.3.25). Catalysed by malyl-CoA/(S)-citramalyl-CoA lyase: KDD17_13110.

Reductive pentose phosphate cycle (Calvin cycle) (module M00165, partly present):
Step 1: CO2 + D-Ribulose 1,5-bisphosphate <=> 3-Phospho-D-glycerate. Reaction R00024. No gene is listed for this step.
Step 2: 3-Phospho-D-glycerate <=> 3-Phospho-D-glyceroyl phosphate. ATP + 3-Phospho-D-glycerate <=> ADP + 3-Phospho-D-glyceroyl phosphate (R01512, EC 2.7.2.3). Catalysed by phosphoglycerate kinase: KDD17_05325.
Step 3: 3-Phospho-D-glyceroyl phosphate <=> D-Glyceraldehyde 3-phosphate. D-Glyceraldehyde 3-phosphate + Orthophosphate + NAD+ <=> 3-Phospho-D-glyceroyl phosphate + NADH + H+ (R01061, EC 1.2.1.12). Catalysed by glyceraldehyde 3-phosphate dehydrogenase (phosphorylating): gap (KDD17_00400), gap (KDD17_05435).
Step 4: D-Glyceraldehyde 3-phosphate <=> Glycerone phosphate (R01015, EC 5.3.1.1). Catalysed by triosephosphate isomerase (TIM): tpiA (KDD17_05595).
Step 5: D-Glyceraldehyde 3-phosphate + Glycerone phosphate <=> D-Fructose 1,6-bisphosphate. D-Fructose 1,6-bisphosphate <=> Glycerone phosphate + D-Glyceraldehyde 3-phosphate (R01068, EC 4.1.2.13). Catalysed by fructose-bisphosphate aldolase, class I: KDD17_07105.
Step 6: D-Fructose 1,6-bisphosphate <=> D-Fructose 6-phosphate. D-Fructose 1,6-bisphosphate + H2O <=> D-Fructose 6-phosphate + Orthophosphate (R00762, EC 3.1.3.11). Catalysed by fructose-1,6-bisphosphatase I: KDD17_17570.
Step 7: D-Fructose 6-phosphate + D-Glyceraldehyde 3-phosphate <=> D-Erythrose 4-phosphate + D-Xylulose 5-phosphate. Reaction R01067 (tkt), as in step 1 of module M00007.
Step 8: D-Erythrose 4-phosphate + Glycerone phosphate <=> Sedoheptulose 1,7-bisphosphate. Sedoheptulose 1,7-bisphosphate <=> Glycerone phosphate + D-Erythrose 4-phosphate (R01829, EC 4.1.2.13). Catalysed by fructose-bisphosphate aldolase, class I: KDD17_07105.
Step 9: From the product of step 7: D-Erythrose 4-phosphate + D-Fructose 6-phosphate <=> Sedoheptulose 7-phosphate + D-Glyceraldehyde 3-phosphate. Reaction R08575 (fsa), as in step 2 of module M00007.
Step 10: From the product of step 8: Sedoheptulose 1,7-bisphosphate <=> Sedoheptulose 7-phosphate. Reaction R01845. No gene is listed for this step.
Step 11: Sedoheptulose 7-phosphate + D-Glyceraldehyde 3-phosphate <=> D-Ribose 5-phosphate + D-Xylulose 5-phosphate. Reaction R01641 (tkt), as in step 3 of module M00007.
Step 12: D-Ribose 5-phosphate <=> D-Ribulose 5-phosphate. Reaction R01056 (rpiA, rpiB), as in step 5 of module M00007.
Step 13: From the product of step 11: D-Xylulose 5-phosphate <=> D-Ribulose 5-phosphate. Reaction R01529 (KDD17_01095), as in step 4 of module M00007.
Step 14: D-Ribulose 5-phosphate <=> D-Ribulose 1,5-bisphosphate. Reaction R01523. No gene is listed for this step.

Pentose phosphate pathway (Pentose phosphate cycle) (module M00004, partly present):
Step 1: beta-D-Glucose 6-phosphate <=> D-Glucono-1,5-lactone 6-phosphate. Reaction R02736 (zwf), as in step 1 of module M00008. Alternatively: beta-D-Glucose 6-phosphate + NAD+ <=> D-Glucono-1,5-lactone 6-phosphate + NADH + H+ (R10907, EC 1.1.1.363). Catalysed by glucose-6-phosphate 1-dehydrogenase: zwf.
Step 2: D-Glucono-1,5-lactone 6-phosphate <=> 6-Phospho-D-gluconate. Reaction R02035 (pgl), as in step 2 of module M00008.
Step 3: 6-Phospho-D-gluconate <=> D-Ribulose 5-phosphate. Reaction R01528 or R10221. No gene is listed for this step.
Step 4: D-Ribulose 5-phosphate <=> D-Xylulose 5-phosphate. Reaction R01529 (KDD17_01095), as in step 4 of module M00007.
Step 5: From the product of step 3: D-Ribulose 5-phosphate <=> D-Ribose 5-phosphate. Reaction R01056 (rpiA, rpiB), as in step 5 of module M00007.
Step 6: D-Ribose 5-phosphate + D-Xylulose 5-phosphate <=> Sedoheptulose 7-phosphate + D-Glyceraldehyde 3-phosphate. Reaction R01641 (tkt), as in step 3 of module M00007.
Step 7: Sedoheptulose 7-phosphate + D-Glyceraldehyde 3-phosphate <=> D-Erythrose 4-phosphate + D-Fructose 6-phosphate. Reaction R08575 (fsa), as in step 2 of module M00007.
Step 8: D-Erythrose 4-phosphate + D-Xylulose 5-phosphate <=> D-Fructose 6-phosphate + D-Glyceraldehyde 3-phosphate. Reaction R01067 (tkt), as in step 1 of module M00007.
Step 9: D-Fructose 6-phosphate <=> alpha-D-Glucose 6-phosphate. alpha-D-Glucose 6-phosphate <=> D-Fructose 6-phosphate (R13199, EC 5.3.1.9). Catalysed by glucose-6-phosphate isomerase: pgi (KDD17_07525).
Step 10: alpha-D-Glucose 6-phosphate <=> beta-D-Glucose 6-phosphate (R02739, EC 5.3.1.9). Catalysed by glucose-6-phosphate isomerase: pgi.

Reductive citrate cycle (Arnon-Buchanan cycle) (module M00173, partly present):
Step 1: Acetyl-CoA <=> Pyruvate. Reaction R01196 or R10866. No gene is listed for this step.
Step 2: Pyruvate <=> Phosphoenolpyruvate. Reaction R00206 (KDD17_03920), as in step 2 of module M00169.
Step 3: Phosphoenolpyruvate <=> Oxaloacetate. Reaction R00345. No gene is listed for this step.
  Alternative to steps 2-3: Pyruvate <=> Oxaloacetate. ATP + Pyruvate + HCO3- <=> ADP + Orthophosphate + Oxaloacetate (R00344, EC 6.4.1.1). Catalysed by pyruvate carboxylase: KDD17_08825.
Step 4: Oxaloacetate <=> (S)-Malate. (S)-Malate + NAD+ <=> Oxaloacetate + NADH + H+ (R00342, EC 1.1.1.37). Catalysed by malate dehydrogenase: mdh (KDD17_02160).
Step 5: (S)-Malate <=> Fumarate. Reaction R01082 (fumC), as in step 12 of module M00376.
Step 6: Fumarate <=> Succinate. Reaction R02164 (KDD17_02200, sdhC, sdhD), as in step 11 of module M00376.
Step 7: Succinate <=> Succinyl-CoA. ATP + Succinate + CoA <=> ADP + Orthophosphate + Succinyl-CoA (R00405, EC 6.2.1.5). Catalysed by succinyl-CoA synthetase beta subunit: sucC (KDD17_02120).
Step 8: Succinyl-CoA <=> 2-Oxoglutarate. Reaction R01197. No gene is listed for this step.
Step 9: 2-Oxoglutarate <=> Isocitrate. Isocitrate + NADP+ <=> 2-Oxoglutarate + CO2 + NADPH + H+ (R00267, EC 1.1.1.42). Catalysed by isocitrate dehydrogenase: KDD17_07385, KDD17_07390.
Step 10: Isocitrate <=> cis-Aconitate. Isocitrate <=> cis-Aconitate + H2O (R01900, EC 4.2.1.3). Catalysed by aconitate hydratase 2 / 2-methylisocitrate dehydratase: KDD17_05830.
Step 11: cis-Aconitate <=> Citrate. Citrate <=> cis-Aconitate + H2O (R01325, EC 4.2.1.3). Catalysed by aconitate hydratase 2 / 2-methylisocitrate dehydratase: KDD17_05830.
Step 12: Citrate <=> (3S)-Citryl-CoA. Reaction R01322. No gene is listed for this step.
Step 13: (3S)-Citryl-CoA <=> Oxaloacetate + Acetyl-CoA. Reaction R00354. No gene is listed for this step.

Phenylacetate degradation, phenylaxetate => acetyl-CoA/succinyl-CoA (module M00878, partly present):
Step 1: Phenylacetic acid <=> Phenylacetyl-CoA. ATP + Phenylacetic acid + CoA <=> AMP + Diphosphate + Phenylacetyl-CoA (R02539, EC 6.2.1.30). Catalysed by phenylacetate-CoA ligase: paaF (KDD17_16365).
Step 2: Phenylacetyl-CoA <=> 2-(1,2-Epoxy-1,2-dihydrophenyl)acetyl-CoA. Phenylacetyl-CoA + Oxygen + NADPH + H+ <=> 2-(1,2-Epoxy-1,2-dihydrophenyl)acetyl-CoA + H2O + NADP+ (R09838, EC 1.14.13.149). Catalysed by ring-1,2-phenylacetyl-CoA epoxidase subunit PaaA: paaA (KDD17_05650); ring-1,2-phenylacetyl-CoA epoxidase subunit PaaB: paaB (KDD17_05645); ring-1,2-phenylacetyl-CoA epoxidase subunit PaaC: paaC (KDD17_05640); ring-1,2-phenylacetyl-CoA epoxidase subunit PaaD: paaJ (KDD17_05635); ring-1,2-phenylacetyl-CoA epoxidase subunit PaaE: KDD17_05630.
Step 3: 2-(1,2-Epoxy-1,2-dihydrophenyl)acetyl-CoA <=> 2-Oxepin-2(3H)-ylideneacetyl-CoA (R09837, EC 5.3.3.18). Catalysed by 2-(1,2-epoxy-1,2-dihydrophenyl)acetyl-CoA isomerase: KDD17_07940.
Step 4: 2-Oxepin-2(3H)-ylideneacetyl-CoA <=> 3-Oxo-5,6-dehydrosuberyl-CoA semialdehyde. 2-Oxepin-2(3H)-ylideneacetyl-CoA + H2O <=> 3-Oxo-5,6-dehydrosuberyl-CoA semialdehyde (R09836, EC 3.3.2.12). Catalysed by oxepin-CoA hydrolase / 3-oxo-5,6-dehydrosuberyl-CoA semialdehyde dehydrogenase: paaZ (KDD17_05625).
Step 5: 3-Oxo-5,6-dehydrosuberyl-CoA semialdehyde <=> 3-Oxo-5,6-dehydrosuberyl-CoA. 3-Oxo-5,6-dehydrosuberyl-CoA semialdehyde + NADP+ + H2O <=> 3-Oxo-5,6-dehydrosuberyl-CoA + NADPH + H+ (R09820, EC 1.2.1.91). Catalysed by oxepin-CoA hydrolase / 3-oxo-5,6-dehydrosuberyl-CoA semialdehyde dehydrogenase: paaZ.
Step 6: 3-Oxo-5,6-dehydrosuberyl-CoA <=> 5-Carboxy-2-pentenoyl-CoA. 3-Oxo-5,6-dehydrosuberyl-CoA + CoA <=> 5-Carboxy-2-pentenoyl-CoA + Acetyl-CoA (R09839, EC 2.3.1.223). Catalysed by 2-(1,2-epoxy-1,2-dihydrophenyl)acetyl-CoA isomerase: KDD17_07940.
Step 7: 5-Carboxy-2-pentenoyl-CoA <=> (3S)-3-Hydroxyadipyl-CoA. 5-Carboxy-2-pentenoyl-CoA + H2O <=> (3S)-3-Hydroxyadipyl-CoA (R06942, EC 4.2.1.17). Catalysed by 3-hydroxyacyl-CoA dehydrogenase / enoyl-CoA hydratase / 3-hydroxybutyryl-CoA epimerase: KDD17_10840.
Step 8: (3S)-3-Hydroxyadipyl-CoA <=> 3-Oxoadipyl-CoA. (3S)-3-Hydroxyadipyl-CoA + NAD+ <=> 3-Oxoadipyl-CoA + NADH + H+ (R06941, EC 1.1.1.157, 1.1.1.35). Catalysed by 3-hydroxybutyryl-CoA dehydrogenase: KDD17_12340; 3-hydroxyacyl-CoA dehydrogenase / enoyl-CoA hydratase / 3-hydroxybutyryl-CoA epimerase: KDD17_10840.
Step 9: 3-Oxoadipyl-CoA <=> Succinyl-CoA. Succinyl-CoA + Acetyl-CoA <=> CoA + 3-Oxoadipyl-CoA (R00829, EC 2.3.1.16, 2.3.1.174). Catalysed by acetyl-CoA acyltransferase: KDD17_17720; 3-oxoadipyl-CoA thiolase: pcaF (KDD17_05655).

Lysine degradation, bacteria, L-lysine => glutarate => succinate/acetyl-CoA (module M00957, partly present):
Step 1: L-Lysine <=> 5-Aminopentanamide. Reaction R00449. No gene is listed for this step.
Step 2: 5-Aminopentanamide <=> 5-Aminopentanoate. Reaction R02273. No gene is listed for this step.
Step 3: 5-Aminopentanoate <=> 5-Oxopentanoate. 5-Aminopentanoate + 2-Oxoglutarate <=> 5-Oxopentanoate + L-Glutamate (R02274, EC 2.6.1.48). Catalysed by 4-aminobutyrate aminotransferase / (S)-3-amino-2-methylpropionate transaminase / 5-aminovalerate transaminase: gabT (KDD17_13585).
Step 4: 5-Oxopentanoate <=> Glutarate. 5-Oxopentanoate + NAD+ + H2O <=> Glutarate + NADH + H+ (R02401, EC 1.2.1.20). Catalysed by succinate-semialdehyde dehydrogenase / glutarate-semialdehyde dehydrogenase: KDD17_16240.
Step 5: Glutarate + 2-Oxoglutarate <=> (S)-2-Hydroxyglutarate + Succinate. Reaction R12216. No gene is listed for this step.
Step 6: (S)-2-Hydroxyglutarate <=> 2-Oxoglutarate. Reaction R12217. No gene is listed for this step.
Step 7: From the product of step 4: Glutarate <=> Glutaryl-CoA. Glutarate + Succinyl-CoA <=> Glutaryl-CoA + Succinate (R13035, EC 2.8.3.-). Catalysed by glutaryl-CoA transferase: KDD17_16490.
Step 8: Glutaryl-CoA <=> Crotonoyl-CoA. Glutaryl-CoA + Electron-transferring flavoprotein <=> Crotonoyl-CoA + Reduced electron-transferring flavoprotein + CO2 (R02488, EC 1.3.8.6). Catalysed by glutaryl-CoA dehydrogenase: KDD17_10720.
Step 9: Crotonoyl-CoA <=> (S)-3-Hydroxybutanoyl-CoA. (S)-3-Hydroxybutanoyl-CoA <=> Crotonoyl-CoA + H2O (R03026, EC 4.2.1.17). Catalysed by 3-hydroxyacyl-CoA dehydrogenase / enoyl-CoA hydratase / 3-hydroxybutyryl-CoA epimerase: KDD17_10840.
Step 10: (S)-3-Hydroxybutanoyl-CoA <=> Acetoacetyl-CoA. (S)-3-Hydroxybutanoyl-CoA + NAD+ <=> Acetoacetyl-CoA + NADH + H+ (R01975, EC 1.1.1.35). Catalysed by 3-hydroxyacyl-CoA dehydrogenase / enoyl-CoA hydratase / 3-hydroxybutyryl-CoA epimerase: KDD17_10840; 3-hydroxyacyl-CoA dehydrogenase: KDD17_01065, KDD17_17825.
Step 11: Acetoacetyl-CoA <=> Acetyl-CoA. Reaction R00238 (KDD17_11355, KDD17_12965, KDD17_15220, KDD17_16680, KDD17_17720), as in step 1 of module M00373.

Formaldehyde assimilation, serine pathway (module M00346, partly present):
Step 1: Glycine <=> L-Serine. 5,10-Methylenetetrahydrofolate + Glycine + H2O <=> Tetrahydrofolate + L-Serine (R00945, EC 2.1.2.1). Catalysed by glycine hydroxymethyltransferase: KDD17_10945.
Step 2: L-Serine <=> Hydroxypyruvate. Reaction R00588. No gene is listed for this step.
Step 3: Hydroxypyruvate <=> D-Glycerate. D-Glycerate + NAD+ <=> Hydroxypyruvate + NADH + H+ (R01388, EC 1.1.1.26, 1.1.1.81). Catalysed by glyoxylate reductase: KDD17_01790; glyoxylate/hydroxypyruvate reductase: KDD17_00570.
Step 4: D-Glycerate <=> 2-Phospho-D-glycerate. D-Glycerate + ATP <=> 2-Phospho-D-glycerate + ADP (R08572, EC 2.7.1.165). Catalysed by glycerate 2-kinase: KDD17_13205.
Step 5: 2-Phospho-D-glycerate <=> Phosphoenolpyruvate. 2-Phospho-D-glycerate <=> Phosphoenolpyruvate + H2O (R00658, EC 4.2.1.11). Catalysed by enolase 1/2/3: eno (KDD17_07560).
Step 6: Phosphoenolpyruvate <=> Oxaloacetate. Reaction R00345. No gene is listed for this step.
Step 7: Oxaloacetate <=> (S)-Malate. Reaction R00342 (mdh), as in step 4 of module M00173.
Step 8: (S)-Malate <=> L-Malyl-CoA. Reaction R01256. No gene is listed for this step.
Step 9: L-Malyl-CoA <=> Glyoxylate. Reaction R00473 (KDD17_13110), as in step 10 of module M00373.
Step 10: Glyoxylate <=> Glycine. Reaction R00588. No gene is listed for this step.

Ectoine biosynthesis, aspartate => ectoine (module M00033, partly present):
Step 1: L-Aspartate <=> 4-Phospho-L-aspartate. ATP + L-Aspartate <=> ADP + 4-Phospho-L-aspartate (R00480, EC 2.7.2.4). Catalysed by aspartate kinase: KDD17_11790.
Step 2: 4-Phospho-L-aspartate <=> L-Aspartate 4-semialdehyde. L-Aspartate 4-semialdehyde + Orthophosphate + NADP+ <=> 4-Phospho-L-aspartate + NADPH + H+ (R02291, EC 1.2.1.11). Catalysed by aspartate-semialdehyde dehydrogenase: KDD17_16420.
Step 3: L-Aspartate 4-semialdehyde <=> L-2,4-Diaminobutanoate. Reaction R06977. No gene is listed for this step.
Step 4: L-2,4-Diaminobutanoate <=> N(gamma)-Acetyldiaminobutyrate. Reaction R06978. No gene is listed for this step.
Step 5: N(gamma)-Acetyldiaminobutyrate <=> Ectoine. N(gamma)-Acetyldiaminobutyrate <=> H2O + Ectoine (R06979, EC 4.2.1.108). Catalysed by L-ectoine synthase: KDD17_01855.

Galacturonate degradation, bacteria, galacturonate => pyruvate + glyceraldehyde-3P (module M00631, partly present):
Step 1: D-Galacturonate <=> D-Tagaturonate (R01983, EC 5.3.1.12). Catalysed by glucuronate isomerase: uxaC (KDD17_17700).
Step 2: D-Tagaturonate <=> D-Altronate. Reaction R02555. No gene is listed for this step.
Step 3: D-Altronate <=> 2-Dehydro-3-deoxy-D-gluconate. Reaction R01540. No gene is listed for this step.
Step 4: 2-Dehydro-3-deoxy-D-gluconate <=> 2-Dehydro-3-deoxy-6-phospho-D-gluconate. ATP + 2-Dehydro-3-deoxy-D-gluconate <=> ADP + 2-Dehydro-3-deoxy-6-phospho-D-gluconate (R01541, EC 2.7.1.45). Catalysed by 2-dehydro-3-deoxygluconokinase: KDD17_17690.
Step 5: 2-Dehydro-3-deoxy-6-phospho-D-gluconate <=> Pyruvate + D-Glyceraldehyde 3-phosphate. Reaction R05605 (eda), as in step 4 of module M00008.

Assimilatory nitrate reduction, nitrate => ammonia (module M00531, partly present):
Step 1: Nitrate <=> Nitrite. Reaction R00791 or R00794 or R00796 or R00798. No gene is listed for this step.
Step 2: Nitrite <=> Ammonia. Ammonia + 3 NAD+ + 2 H2O <=> Nitrite + 3 NADH + 3 H+ (R00787, EC 1.7.1.4). Catalysed by nitrite reductase [NAD(P)H] small subunit: nirD (KDD17_04795); nitrite reductase [NAD(P)H] large subunit: nirB (KDD17_04800). Alternatively: Ammonia + 3 NADP+ + 2 H2O <=> Nitrite + 3 NADPH + 3 H+ (R00789, EC 1.7.1.4). Catalysed by nitrite reductase [NAD(P)H] small subunit: nirD; nitrite reductase [NAD(P)H] large subunit: nirB.

Further reactions:
  2-Hydroxymuconate <=> gamma-Oxalocrotonate (R03966, EC 5.3.2.6). Catalysed by 4-oxalocrotonate tautomerase: KDD17_17240.
  2-Hydroxy-5-methyl-cis,cis-muconate <=> 2-Oxo-5-methyl-cis-muconate (R05389, EC 5.3.2.6). Catalysed by 4-oxalocrotonate tautomerase: KDD17_17240.
  Oxaloacetate + Acetyl-CoA <=> Citrate. Citrate + CoA <=> Acetyl-CoA + H2O + Oxaloacetate (R00351, EC 2.3.3.1). Catalysed by citrate synthase: KDD17_07925.
  Isocitrate <=> Oxalosuccinate. Isocitrate + NADP+ <=> Oxalosuccinate + NADPH + H+ (R01899, EC 1.1.1.42). Catalysed by isocitrate dehydrogenase: KDD17_07385, KDD17_07390.
  Oxalosuccinate <=> 2-Oxoglutarate. Oxalosuccinate <=> 2-Oxoglutarate + CO2 (R00268, EC 1.1.1.42). Catalysed by isocitrate dehydrogenase: KDD17_07385, KDD17_07390.
  2-Oxoglutarate <=> L-Glutamate. L-Glutamate + NADP+ + H2O <=> 2-Oxoglutarate + Ammonia + NADPH + H+ (R00248, EC 1.4.1.13, 1.4.1.3). Catalysed by glutamate dehydrogenase (NAD(P)+): KDD17_09210; glutamate synthase (NADPH) large chain: gltB (KDD17_14400); glutamate synthase (NADPH) small chain: KDD17_14415.
  trans-3-Hydroxycinnamate <=> trans-2,3-Dihydroxycinnamate. trans-3-Hydroxycinnamate + Oxygen + NADH + H+ <=> trans-2,3-Dihydroxycinnamate + H2O + NAD+ (R06787, EC 1.14.13.127). Catalysed by 3-(3-hydroxy-phenyl)propionate hydroxylase: KDD17_16955.
  Acetyl phosphate <=> Acetyl-CoA. Acetyl-CoA + Orthophosphate <=> CoA + Acetyl phosphate (R00230, EC 2.3.1.8). Catalysed by phosphate acetyltransferase: pta (KDD17_13275).
  Acetate <=> Acetyl-CoA. ATP + Acetate + CoA <=> AMP + Diphosphate + Acetyl-CoA (R00235, EC 6.2.1.1). Catalysed by acetyl-CoA synthetase: acs (KDD17_04130).
  Formate + Tetrahydrofolate <=> 10-Formyltetrahydrofolate. Tetrahydrofolate + Formate + ATP <=> ADP + Orthophosphate + 10-Formyltetrahydrofolate (R00943, EC 6.3.4.3). Catalysed by formate--tetrahydrofolate ligase: KDD17_09995.
  10-Formyltetrahydrofolate <=> 5,10-Methenyltetrahydrofolate. 5,10-Methenyltetrahydrofolate + H2O <=> 10-Formyltetrahydrofolate + H+ (R01655, EC 3.5.4.9). Catalysed by methylenetetrahydrofolate dehydrogenase (NADP+) / methenyltetrahydrofolate cyclohydrolase: folD (KDD17_09990).
  5,10-Methenyltetrahydrofolate <=> 5,10-Methylenetetrahydrofolate. 5,10-Methylenetetrahydrofolate + NADP+ <=> 5,10-Methenyltetrahydrofolate + NADPH (R01220, EC 1.5.1.5). Catalysed by methylenetetrahydrofolate dehydrogenase (NADP+) / methenyltetrahydrofolate cyclohydrolase: folD.
  5,10-Methylenetetrahydrofolate <=> 5-Methyltetrahydrofolate. 5-Methyltetrahydrofolate + NAD+ <=> 5,10-Methylenetetrahydrofolate + NADH + H+ (R07168, EC 1.5.1.54). Catalysed by methylenetetrahydrofolate reductase (NADH): KDD17_07245, KDD17_09610.
  Maleic acid <=> Fumarate (R01087, EC 5.2.1.1). Catalysed by maleate isomerase: KDD17_02845.
  (2R)-3-Sulfolactate <=> 3-Sulfopyruvate. (2R)-3-Sulfolactate + NAD+ <=> 3-Sulfopyruvate + NADH + H+ (R07136, EC 1.1.1.37). Catalysed by malate dehydrogenase: mdh.
  3-Sulfopyruvate <=> Sulfoacetaldehyde. 3-Sulfopyruvate <=> Sulfoacetaldehyde + CO2 (R05774, EC 4.1.1.79). Catalysed by sulfopyruvate decarboxylase subunit alpha: KDD17_02680; sulfopyruvate decarboxylase subunit beta: comE (KDD17_02685).
  2-Hydroxy-5-carboxymethylmuconate semialdehyde <=> 5-Carboxymethyl-2-hydroxymuconate. 2-Hydroxy-5-carboxymethylmuconate semialdehyde + NAD+ + H2O <=> 5-Carboxymethyl-2-hydroxymuconate + NADH + H+ (R04418, EC 1.2.1.60). Catalysed by 5-carboxymethyl-2-hydroxymuconic-semialdehyde dehydrogenase: hpaE (KDD17_17110).
  5-Carboxymethyl-2-hydroxymuconate <=> 5-Carboxy-2-oxohept-3-enedioate (R04379, EC 5.3.3.10). Catalysed by 5-carboxymethyl-2-hydroxymuconate isomerase: KDD17_17105.
  2-Hydroxycyclohexane-1-carbonyl-CoA <=> 2-Oxocyclohexane-1-carbonyl-CoA. 2-Hydroxycyclohexane-1-carbonyl-CoA + NAD+ <=> 2-Oxocyclohexane-1-carbonyl-CoA + NADH + H+ (R05582, EC 1.1.1.-). Catalysed by 2-hydroxycyclohexanecarboxyl-CoA dehydrogenase: KDD17_17070.
  Trimethylamine <=> 2-(Methylthio)ethanesulfonate. Trimethylamine + Coenzyme M <=> 2-(Methylthio)ethanesulfonate + Dimethylamine (R09124, EC 2.1.1.250). Catalysed by trimethylamine---corrinoid protein Co-methyltransferase: KDD17_06480, KDD17_07780, KDD17_09390, KDD17_17095.
  S,S-Dimethyl-beta-propiothetin <=> Dimethyl sulfide + Acrylic acid (R02574, EC 4.4.1.3). Catalysed by dimethylpropiothetin dethiomethylase: KDD17_03395; dimethylpropiothetin dethiomethylase: KDD17_04680.
